Glycerolipid metabolism in Bifidobacterium dentium JCM 1195 = DSM 20436
Subsystem of KBase model GCF_001042595.1, a genome-scale metabolic model of Bifidobacterium dentium JCM 1195 = DSM 20436. It holds 3 reactions and 4 genes.
The model file names no subsystems; reactions are grouped by the subsystem or pathway that their identifiers have in BiGG, VMH, KEGG or MetaCyc, so a group may be only a fragment of its pathway.

reaction | equation | compartment | EC | gene rule | PMID
rxn00762_c0: glycerol:NAD+ 2-oxidoreductase | NAD + Glycerol <=> NADH + H+ + Glycerone | cytosol | 1.1.1.6 | BBDE_RS03445 | -
rxn00763_c0: Glycerol:NAD+ oxidoreductase | NAD + Glycerol <=> NADH + H+ + D-Glyceraldehyde | cytosol | 1.1.1.-, 1.1.1.1, 1.1.1.21 | adhE and BBDE_RS06580 | -
rxn01286_c0: D-Glyceraldehyde:NAD+ oxidoreductase | H2O + NAD + D-Glyceraldehyde => NADH + 2 H+ + Glycerate | cytosol | 1.2.1.3 | BBDE_RS10160 | -

Genes: BBDE_RS03445, adhE, BBDE_RS06580, BBDE_RS10160